Purine catabolism in Streptococcus mutans S1B
Subsystem of AGORA2 Streptococcus mutans S1B, a genome-scale metabolic model of Streptococcus mutans S1B, version 2.01. It holds 16 reactions and 18 genes.

1. 5aizc decarboxylase, EC 4.1.1.21
   5-amino-1-(5-phospho-D-ribosyl)imidazole-4-carboxylate + H+ -> 5-amino-1-(5-phospho-D-ribosyl)imidazole + CO2  (cytosol)
   Genes: (SMU102_RS04905 and SMU102_RS04900) or SMU102_RS04900 or SMU102_RS04905
   MetaNetX MNXR81638

2. 5-Hydroxyisourate amidohydrolase
   5-Hydroxyisourate + H2O <-> 5-Hydroxy-2-oxo-4-ureido-2,5-dihydro-1H-imidazole-5-carboxylate + H+  (cytosol)
   Genes: WP_002265059.1 or SMU102_RS02165

3. Adenosine Deaminase, EC 3.5.4.4
   Adenosine + H2O + H+ -> Inosine + Ammonium  (cytosol)
   Genes: WP_002265184.1 or SMU102_RS01095
   Rhea 24411; KEGG R01560; MetaNetX MNXR95432

4. Purine-Nucleoside Phosphorylase (Inosine), EC 2.4.2.1, 2.4.2.15
   Inosine + phosphate <-> Hypoxanthine + alpha-D-Ribose 1-phosphate  (cytosol)
   Genes: (SMU102_RS08505 or SMU102_RS08515) or (WP_002264227.1 or WP_002264102.1 or I6L88_RS03360 [WP_002264100.1])
   Rhea 27649; KEGG R01863; MetaNetX MNXR103347

5. Purine-Nucleoside Phosphorylase (Deoxyinosine), EC 2.4.2.1, 2.4.2.4
   Deoxyinosine + phosphate <-> 2-Deoxy-D-ribose 1-phosphate + Hypoxanthine  (cytosol)
   Genes: (SMU102_RS08505 or SMU102_RS08515) or (WP_002264227.1 or WP_002264102.1 or I6L88_RS03360 [WP_002264100.1])
   Rhea 27753; KEGG R02748; MetaNetX MNXR103348

6. Purine-Nucleoside Phosphorylase (Deoxyadenosine), EC 2.4.2.1
   2-deoxyadenosine + phosphate <-> 2-Deoxy-D-ribose 1-phosphate + Adenine  (cytosol)
   Genes: (SMU102_RS08505 or SMU102_RS08515) or (I6L88_RS03360 [WP_002264100.1] or WP_002264102.1 or WP_002264227.1)
   Rhea 27745; KEGG R02557; MetaNetX MNXR103344

7. Purine-Nucleoside Phosphorylase (Deoxyguanosine), EC 2.4.2.1, 2.4.2.4
   Deoxyguanosine + phosphate <-> 2-Deoxy-D-ribose 1-phosphate + Guanine  (cytosol)
   Genes: (SMU102_RS08515 or SMU102_RS08505) or (WP_002264227.1 or I6L88_RS03360 [WP_002264100.1] or WP_002264102.1)
   Rhea 27741; KEGG R01969; MetaNetX MNXR103346

8. Guanine Deaminase, EC 3.5.4.3
   Guanine + H2O + H+ -> Ammonium + Xanthine  (cytosol)
   Genes: WP_002265184.1 or SMU102_RS01095
   Rhea 14668; KEGG R01676; MetaNetX MNXR100464

9. Xanthine hydrolysis
   H2O + Xanthine <-> 5-Ureido-4-imidazole carboxylate + H+  (cytosol)
   Genes: SMU102_RS02145

10. 5-Ureido-4-imidazole carboxylate hydrolase
   5-Ureido-4-imidazole carboxylate + H2O + 2 H+ <-> 4-Amino-5-imidazolecarboxylic acid + CO2 + Ammonium  (cytosol)
   Genes: WP_002262731.1 or SMU102_RS09290

11. Xanthine phosphoribosyltransferase, reversible, EC 2.4.2.22, 2.4.2.8
   Diphosphate + Xanthosine 5-phosphate <-> 5-Phospho-alpha-D-ribose 1-diphosphate + Xanthine  (cytosol)
   Genes: SMU102_RS05125 or hpt [WP_002262637.1]
   MetaNetX MNXR70076

12. Purine-Nucleoside Phosphorylase (Guanosine), EC 2.4.2.1, 2.4.2.15
   Guanosine + phosphate <-> Guanine + alpha-D-Ribose 1-phosphate  (cytosol)
   Genes: (SMU102_RS08505 or SMU102_RS08515) or (WP_002264102.1 or I6L88_RS03360 [WP_002264100.1] or WP_002264227.1)
   Rhea 13236; KEGG R02147; MetaNetX MNXR103345

13. Purine nucleoside:orthophosphate ribosyltransferase
   Nebularine + phosphate <-> Purine + alpha-D-Ribose 1-phosphate  (cytosol)
   Genes: WP_002264227.1 or WP_002264102.1 or I6L88_RS03360 [WP_002264100.1]

14. Urate-3-ribonucleoside:orthophosphate D-ribosyltransferase
   phosphate + Urate-3-ribonucleoside <-> alpha-D-Ribose 1-phosphate + Urate  (cytosol)
   Genes: WP_002264512.1 or SMU102_RS05755

15. N-Formiminoglycine hydroxylase
   N-Formimidoylglycine <-> 4-Imidazolone + H2O + H+  (cytosol)
   Genes: SMU102_RS02145

16. Ureidoglycine aminohydrolase, EC 3.5.3.26
   H2O + Ureidoglycine <-> Ammonium + (-)-Ureidoglycolate  (cytosol)
   Genes: SMU102_RS09290 or WP_002262731.1
   MetaNetX MNXR84385